Organism: Saccharomyces cerevisiae
Category: Metabolic

Summary
The biosynthesis of cardiolipin (CL) begins in the endoplasmic reticulum. Glycerone phosphate interacts with an NADPH resulting in the release of NADP and glycerol 3-phosphate. Glycerol 3-phosphate reacts with glycerol-3-phosphate O-acyltransferase resulting in the release of 1-acyl-sn-glycerol 3-phosphate (lysophosphatidic acid or LysoPA). The resulting compound reacts with an acyl-CoA via lysophosphatidate acyltransferase, resulting in the release of a phosphatidic acid (PA or 1,2-diacyl-sn-glycerol 3-phosphate). Phosphatidic acid is transported to the mitochondrial outer membrane. Once in, it gets transported into the mitochondrial inner membrane. The phosphatidic acid reacts with cytidine triphosphate through a phosphatidate cytidyltransferase resulting in the release of a CDP-diacylglycerol (CDP-DG). The resulting compound reacts with a glycerol 3-phosphate through a CDP-diacylglycerol-glycerol-3-phosphate 3-phosphatidyltransferase resulting in the release of cytidine monophosphate and phosphatidylglycerophosphate (PGP). PGP reacts with phosphatidylglycerophosphatase GEP4 resulting in the release of phosphatidylglycerol (PG). PG reacts with a CDP-DG through a cardiolipin synthase resulting in the release of CL and cytidine monophosphate. Cardiolipin remodelling begins with the removal of an acyl chain to form 1-monolysocardiolipin (1-MLCL) via the lipase Cld1p. This is followed by the enzyme Taz1p transferring an acyl chain from a phospholipid (e.g. phosphatidylcholine) to reform cardiolipin.

Reactions
1. Hydrogen Ion + Glycerone phosphate + NADPH => NADP + Glycerol 3-phosphate
2. (2E)-Hexadecenoyl-CoA + Glycerol 3-phosphate => Coenzyme A + 1-palmitoylglycerol 3-phosphate; catalysed by Glycerol-3-phosphate O-acyltransferase (GPT2, SCT1)
3. Palmityl-CoA + 1-palmitoylglycerol 3-phosphate => Coenzyme A + PA(10:0/26:1(11Z)); catalysed by oleoyl-CoA: lysophosphatidate acyltransferase (LOA1, ALE1, TGL4, SLC1, TGL5)
4. Transport: PA(10:0/26:1(11Z)) [Mitochondrial Outer Membrane] => PA(10:0/26:1(11Z)) [Inner Membrane]; transporter: Ups1/Mdm35p heterodimer (UPS1, MDM35)
5. Transport: PA(10:0/26:1(11Z)) [Endoplasmic Reticulum] => PA(10:0/26:1(11Z)) [Mitochondrial Outer Membrane]; transporter: ERMES COMPLEX (MMM1, MDM12, MDM10, MDM34)
6. Cytidine triphosphate + PA(10:0/26:1(11Z)) + Hydrogen Ion => CDP-DG(10:0/26:1(11Z)) + Pyrophosphate; catalysed by Phosphatidate cytidylyltransferase (CDS1, TAM41); EC 2.7.7.41
7. CDP-DG(10:0/26:1(11Z)) + Glycerol 3-phosphate => Cytidine monophosphate + Hydrogen Ion + PGP(10:0/26:1(11Z)); catalysed by CDP-diacylglycerol--glycerol-3-phosphate 3-phosphatidyltransferase (PGS1); EC 2.7.8.5
8. Water + PGP(10:0/26:1(11Z)) => PG(10:0/26:1(11Z)) + Phosphate; catalysed by Phosphatidylglycerophosphatase GEP4, mitochondrial (GEP4); EC 3.1.3.27
9. PG(10:0/26:1(11Z)) + CDP-DG(10:0/26:1(11Z)) => Cytidine monophosphate + CL(10:0/26:1(11Z)/10:0/26:1(11Z)) + Hydrogen Ion; catalysed by Cardiolipin synthase (CMP-forming) (CRD1); EC 2.7.8.41
10. CL(10:0/26:1(11Z)/10:0/26:1(11Z)) => CL(10:0/26:1(11Z)/10:0/26:1(11Z)) (the change is not specified)
11. CL(10:0/26:1(11Z)/10:0/26:1(11Z)) => 1-MLCL(0:0/16:0/16:0/16:0); catalysed by lipase Cldp1 (CENPK1137D_3078)
12. 1-MLCL(0:0/16:0/16:0/16:0) => 2-MLCL(16:0/16:0/16:0/0:0)
13. 2-MLCL(16:0/16:0/16:0/0:0) => 2-MLCL(16:0/16:0/16:0/0:0) (the change is not specified)
14. 2-MLCL(16:0/16:0/16:0/0:0) => CL(10:0/26:1(11Z)/10:0/26:1(11Z)); catalysed by transacylase Taz1p (CENPK1137D_1833)

Proteins
Glycerol-3-phosphate O-acyltransferase 2 (GPT2, P36148); Glycerol-3-phosphate O-acyltransferase 1 (SCT1, P32784); acyl-CoA:lyso-phospholipid acyltransferase (ALE1, Q08548); Probable 1-acyl-sn-glycerol-3-phosphate acyltransferase (SLC1, P33333); Lipase 4 (TGL4, P36165); Lysophosphatidic acid:oleoyl-CoA acyltransferase 1 (LOA1, Q06508); Lipase 5 (TGL5, Q12043); CDP-diacylglycerol--glycerol-3-phosphate 3-phosphatidyltransferase (PGS1, P25578); Phosphatidate cytidylyltransferase, mitochondrial (TAM41, P53230); Phosphatidylglycerophosphatase GEP4, mitochondrial (GEP4, P38812); Protein UPS1, mitochondrial (UPS1, Q05776); Mitochondrial distribution and morphology protein 34 (MDM34, P53083); Phosphatidate cytidylyltransferase (CDS1, P38221); Mitochondrial distribution and morphology protein 35 (MDM35, O60200); Maintenance of mitochondrial morphology protein 1 (MMM1, P41800); Mitochondrial distribution and morphology protein 10 (MDM10, P18409); Mitochondrial distribution and morphology protein 12 (MDM12, Q92328); Cardiolipin synthase (CMP-forming) (CRD1, Q07560); lipase Cldp1 (CENPK1137D_3078, N1P9W4); transacylase Taz1p (CENPK1137D_1833, N1NWI7)

Metabolites
(2E)-Hexadecenoyl-CoA; 1-MLCL(0:0/16:0/16:0/16:0); 1-palmitoylglycerol 3-phosphate; 2-MLCL(16:0/16:0/16:0/0:0); CDP-DG(10:0/26:1(11Z)); CL(10:0/26:1(11Z)/10:0/26:1(11Z)); Coenzyme A; Cytidine monophosphate; Cytidine triphosphate; Glycerol 3-phosphate; Glycerone phosphate; Hydrogen Ion; NADP; NADPH; PA(10:0/26:1(11Z)); PG(10:0/26:1(11Z)); PGP(10:0/26:1(11Z)); Palmityl-CoA; Phosphate; Pyrophosphate; Water

Pathway: Cardiolipin Biosynthesis CL(10:0/26:1(11Z)/10:0/26:1(11Z)) (SMP0005073, PW005871)